diacylglycerol synthesis, chloroplast in Arabidopsis thaliana
Subsystem of Model Exported from COBRA Toolbox (emilpaulitz/PCM), a genome-scale metabolic model of Arabidopsis thaliana. It holds 4 reactions.

1. phosphatic acid phosphatase (PAP_h1), EC 3.1.3.4
   H2O, water [chloroplast] + [GP1001] PA(16:0/16:0) [chloroplastMembrane] => Orthophosphate [chloroplast] + [GL0201] DG(16:0/16:0) [chloroplastMembrane]
   Evidence: PMID 17652095
   KEGG R02239; MetaNetX MNXR147572

2. phosphatic acid phosphatase (PAP_h2), EC 3.1.3.4
   H2O, water [chloroplast] + [GP1001] PA(18:1(9Z)/16:0), prokaryotic [chloroplastMembrane] => Orthophosphate [chloroplast] + [GL0201] DG(18:1(9Z)/16:0), prokaryotic [chloroplastMembrane]
   Evidence: PMID 17652095
   KEGG R02239; MetaNetX MNXR147572

3. phosphatic acid phosphatase (PAP_h3), EC 3.1.3.4
   H2O, water [chloroplast] + [GP1001] PA(16:0/18:2(9Z,12Z)), eukaryotic [chloroplastMembrane] => Orthophosphate [chloroplast] + [GL0201] DG(16:0/18:2(9Z,12Z)), eukaryotic [chloroplastMembrane]
   Evidence: PMID 17652095
   KEGG R02239; MetaNetX MNXR147572

4. phosphatic acid phosphatase (PAP_h4), EC 3.1.3.4
   H2O, water [chloroplast] + [GP1001] PA(18:2(9Z,12Z)/18:2(9Z,12Z)) [chloroplastMembrane] => Orthophosphate [chloroplast] + [GL0201] DG(18:2(9Z,12Z)/18:2(9Z,12Z)) [chloroplastMembrane]
   Evidence: PMID 17652095
   KEGG R02239; MetaNetX MNXR147572